One subsystem of Model Exported from COBRA Toolbox (emilpaulitz/PCM), a genome-scale metabolic model of an organism or community that the file does not name: 5926 reactions and 125 genes (part 131 of 225).

3744. photosystem II, EC 1.10.3.9
   2 H2O, water [chloroplast] + 4 H+, proton [chloroplast] + 4 Photon [chloroplast] + 2 Plastoquinone-9 [chloroplast] + 0.00847227 prot_G00024 [chloroplast] + 0.00585607 prot_G00137 [chloroplast] + 0.00852701 prot_G00232 [chloroplast] + 0.0043989 prot_G00284 [chloroplast] + 0.00411388 prot_G00503 [chloroplast] + 0.00354605 prot_G00579 [chloroplast] + 0.0105973 prot_G00800 [chloroplast] + 0.00334461 prot_G00816 [chloroplast] + 0.00721216 prot_G01079 [chloroplast] + 0.0266649 prot_G01619 [chloroplast] + 0.0170967 prot_G01639 [chloroplast] + 0.0033811 prot_G01664 [chloroplast] + 0.0118793 prot_G01706 [chloroplast] + 0.0144323 prot_P56761 [chloroplast] + 0.00342562 prot_P56779 [chloroplast] + 0.00150243 prot_P56781 [chloroplast] + 0.0025454 prot_P56782 [chloroplast] + 0.00239724 prot_P56790 [chloroplast] + 0.00163125 prot_P60129 [chloroplast] + 0.00139477 prot_P61839 [chloroplast] + 0.00161446 prot_P62095 [chloroplast] + 0.00152104 prot_P62100 [chloroplast] + 0.00138054 prot_P62109 [chloroplast] + 0.00172321 prot_P62113 [chloroplast] -> O2, oxygen [chloroplast] + 4 H+, proton [thylakoidLumen] + 2 Plastoquinol-9 [chloroplast]
   Genes: ATTanz_1_CG10190 and ATTanz_1_CG10500 and ATTanz_1_CG10930 and ATTanz_1_CG11260 and ATTanz_1_1G15490 and ATTanz_1_1G42390 and ATTanz_1_1G59910 and ATTanz_1_1G70640 and ATTanz_1_2G14190 and ATTanz_1_2G29960 and ATTanz_1_3G30260 and ATTanz_1_3G46540 and ATTanz_1_4G28350 and AtCg00070 and AtCg00080 and AtCg00220 and AtCg00270 and AtCg00300 and AtCg00550 and AtCg00560 and AtCg00570 and AtCg00580 and AtCg00690 and AtCg00700
   KEGG R09503; MetaNetX MNXR112923

3745. photosystem II, EC 1.10.3.9
   2 H2O, water [chloroplast] + 4 H+, proton [chloroplast] + 4 Photon [chloroplast] + 2 Plastoquinone-9 [chloroplast] + 0.00847227 prot_G00024 [chloroplast] + 0.00585607 prot_G00137 [chloroplast] + 0.00852701 prot_G00232 [chloroplast] + 0.0043989 prot_G00284 [chloroplast] + 0.00411388 prot_G00503 [chloroplast] + 0.00354605 prot_G00579 [chloroplast] + 0.0105973 prot_G00800 [chloroplast] + 0.00334461 prot_G00816 [chloroplast] + 0.00721216 prot_G01079 [chloroplast] + 0.0162694 prot_G01576 [chloroplast] + 0.0266649 prot_G01619 [chloroplast] + 0.0118793 prot_G01706 [chloroplast] + 0.0033811 prot_G01722 [chloroplast] + 0.0144323 prot_P56761 [chloroplast] + 0.00342562 prot_P56779 [chloroplast] + 0.00150243 prot_P56781 [chloroplast] + 0.0025454 prot_P56782 [chloroplast] + 0.00239724 prot_P56790 [chloroplast] + 0.00163125 prot_P60129 [chloroplast] + 0.00139477 prot_P61839 [chloroplast] + 0.00161446 prot_P62095 [chloroplast] + 0.00152104 prot_P62100 [chloroplast] + 0.00138054 prot_P62109 [chloroplast] + 0.00172321 prot_P62113 [chloroplast] -> O2, oxygen [chloroplast] + 4 H+, proton [thylakoidLumen] + 2 Plastoquinol-9 [chloroplast]
   Genes: ATTanz_1_CG10190 and ATTanz_1_CG10500 and ATTanz_1_CG10730 and ATTanz_1_CG11460 and ATTanz_1_1G15490 and ATTanz_1_1G42390 and ATTanz_1_1G59910 and ATTanz_1_1G70640 and ATTanz_1_2G14190 and ATTanz_1_2G29960 and ATTanz_1_3G30260 and ATTanz_1_3G46540 and ATTanz_1_4G28350 and AtCg00070 and AtCg00080 and AtCg00220 and AtCg00270 and AtCg00300 and AtCg00550 and AtCg00560 and AtCg00570 and AtCg00580 and AtCg00690 and AtCg00700
   KEGG R09503; MetaNetX MNXR112923

3746. photosystem II, EC 1.10.3.9
   2 H2O, water [chloroplast] + 4 H+, proton [chloroplast] + 4 Photon [chloroplast] + 2 Plastoquinone-9 [chloroplast] + 0.00847227 prot_G00024 [chloroplast] + 0.00585607 prot_G00137 [chloroplast] + 0.00852701 prot_G00232 [chloroplast] + 0.0043989 prot_G00284 [chloroplast] + 0.00411388 prot_G00503 [chloroplast] + 0.00354605 prot_G00579 [chloroplast] + 0.00334461 prot_G00816 [chloroplast] + 0.00721216 prot_G01079 [chloroplast] + 0.0106338 prot_G01365 [chloroplast] + 0.0118793 prot_G01589 [chloroplast] + 0.0170967 prot_G01601 [chloroplast] + 0.0033811 prot_G01684 [chloroplast] + 0.0266649 prot_G01696 [chloroplast] + 0.0144323 prot_P56761 [chloroplast] + 0.00342562 prot_P56779 [chloroplast] + 0.00150243 prot_P56781 [chloroplast] + 0.0025454 prot_P56782 [chloroplast] + 0.00239724 prot_P56790 [chloroplast] + 0.00163125 prot_P60129 [chloroplast] + 0.00139477 prot_P61839 [chloroplast] + 0.00161446 prot_P62095 [chloroplast] + 0.00152104 prot_P62100 [chloroplast] + 0.00138054 prot_P62109 [chloroplast] + 0.00172321 prot_P62113 [chloroplast] -> O2, oxygen [chloroplast] + 4 H+, proton [thylakoidLumen] + 2 Plastoquinol-9 [chloroplast]
   Genes: ATTanz_1_CG10300 and ATTanz_1_CG10590 and ATTanz_1_CG11030 and ATTanz_1_CG11570 and ATTanz_1_1G15490 and ATTanz_1_1G42390 and ATTanz_1_1G59910 and ATTanz_1_1G70640 and ATTanz_1_2G14190 and ATTanz_1_2G29960 and ATTanz_1_3G30260 and ATTanz_1_4G28350 and ATTanz_1_5G66040 and AtCg00070 and AtCg00080 and AtCg00220 and AtCg00270 and AtCg00300 and AtCg00550 and AtCg00560 and AtCg00570 and AtCg00580 and AtCg00690 and AtCg00700
   KEGG R09503; MetaNetX MNXR112923

3747. photosystem II, EC 1.10.3.9
   2 H2O, water [chloroplast] + 4 H+, proton [chloroplast] + 4 Photon [chloroplast] + 2 Plastoquinone-9 [chloroplast] + 0.00847227 prot_G00024 [chloroplast] + 0.00585607 prot_G00137 [chloroplast] + 0.00852701 prot_G00232 [chloroplast] + 0.0043989 prot_G00284 [chloroplast] + 0.00411388 prot_G00503 [chloroplast] + 0.00354605 prot_G00579 [chloroplast] + 0.0105973 prot_G00800 [chloroplast] + 0.00334461 prot_G00816 [chloroplast] + 0.00721216 prot_G01079 [chloroplast] + 0.0162694 prot_G01576 [chloroplast] + 0.0033811 prot_G01684 [chloroplast] + 0.0266649 prot_G01698 [chloroplast] + 0.0118793 prot_G01726 [chloroplast] + 0.0144323 prot_P56761 [chloroplast] + 0.00342562 prot_P56779 [chloroplast] + 0.00150243 prot_P56781 [chloroplast] + 0.0025454 prot_P56782 [chloroplast] + 0.00239724 prot_P56790 [chloroplast] + 0.00163125 prot_P60129 [chloroplast] + 0.00139477 prot_P61839 [chloroplast] + 0.00161446 prot_P62095 [chloroplast] + 0.00152104 prot_P62100 [chloroplast] + 0.00138054 prot_P62109 [chloroplast] + 0.00172321 prot_P62113 [chloroplast] -> O2, oxygen [chloroplast] + 4 H+, proton [thylakoidLumen] + 2 Plastoquinol-9 [chloroplast]
   Genes: ATTanz_1_CG10040 and ATTanz_1_CG10540 and ATTanz_1_CG10730 and ATTanz_1_CG11570 and ATTanz_1_1G15490 and ATTanz_1_1G42390 and ATTanz_1_1G59910 and ATTanz_1_1G70640 and ATTanz_1_2G14190 and ATTanz_1_2G29960 and ATTanz_1_3G30260 and ATTanz_1_3G46540 and ATTanz_1_4G28350 and AtCg00070 and AtCg00080 and AtCg00220 and AtCg00270 and AtCg00300 and AtCg00550 and AtCg00560 and AtCg00570 and AtCg00580 and AtCg00690 and AtCg00700
   KEGG R09503; MetaNetX MNXR112923

3748. photosystem II, EC 1.10.3.9
   2 H2O, water [chloroplast] + 4 H+, proton [chloroplast] + 4 Photon [chloroplast] + 2 Plastoquinone-9 [chloroplast] + 0.00847227 prot_G00024 [chloroplast] + 0.00585607 prot_G00137 [chloroplast] + 0.00852701 prot_G00232 [chloroplast] + 0.0043989 prot_G00284 [chloroplast] + 0.00411388 prot_G00503 [chloroplast] + 0.00354605 prot_G00579 [chloroplast] + 0.0105973 prot_G00800 [chloroplast] + 0.00334461 prot_G00816 [chloroplast] + 0.00721216 prot_G01079 [chloroplast] + 0.0170967 prot_G01673 [chloroplast] + 0.0118793 prot_G01726 [chloroplast] + 0.0033811 prot_G01740 [chloroplast] + 0.014829 prot_G01779 [chloroplast] + 0.0144323 prot_P56761 [chloroplast] + 0.00342562 prot_P56779 [chloroplast] + 0.00150243 prot_P56781 [chloroplast] + 0.0025454 prot_P56782 [chloroplast] + 0.00239724 prot_P56790 [chloroplast] + 0.00163125 prot_P60129 [chloroplast] + 0.00139477 prot_P61839 [chloroplast] + 0.00161446 prot_P62095 [chloroplast] + 0.00152104 prot_P62100 [chloroplast] + 0.00138054 prot_P62109 [chloroplast] + 0.00172321 prot_P62113 [chloroplast] -> O2, oxygen [chloroplast] + 4 H+, proton [thylakoidLumen] + 2 Plastoquinol-9 [chloroplast]
   Genes: ATTanz_1_CG10040 and ATTanz_1_CG10430 and ATTanz_1_CG11160 and ATTanz_1_CG11250 and ATTanz_1_1G15490 and ATTanz_1_1G42390 and ATTanz_1_1G59910 and ATTanz_1_1G70640 and ATTanz_1_2G14190 and ATTanz_1_2G29960 and ATTanz_1_3G30260 and ATTanz_1_3G46540 and ATTanz_1_4G28350 and AtCg00070 and AtCg00080 and AtCg00220 and AtCg00270 and AtCg00300 and AtCg00550 and AtCg00560 and AtCg00570 and AtCg00580 and AtCg00690 and AtCg00700
   KEGG R09503; MetaNetX MNXR112923

3749. photosystem II, EC 1.10.3.9
   2 H2O, water [chloroplast] + 4 H+, proton [chloroplast] + 4 Photon [chloroplast] + 2 Plastoquinone-9 [chloroplast] + 0.00847227 prot_G00024 [chloroplast] + 0.00585607 prot_G00137 [chloroplast] + 0.00852701 prot_G00232 [chloroplast] + 0.0043989 prot_G00284 [chloroplast] + 0.00411388 prot_G00503 [chloroplast] + 0.00354605 prot_G00579 [chloroplast] + 0.0105973 prot_G00800 [chloroplast] + 0.00334461 prot_G00816 [chloroplast] + 0.00721216 prot_G01079 [chloroplast] + 0.0033811 prot_G01664 [chloroplast] + 0.0170967 prot_G01717 [chloroplast] + 0.0118793 prot_G01726 [chloroplast] + 0.014829 prot_G01779 [chloroplast] + 0.0144323 prot_P56761 [chloroplast] + 0.00342562 prot_P56779 [chloroplast] + 0.00150243 prot_P56781 [chloroplast] + 0.0025454 prot_P56782 [chloroplast] + 0.00239724 prot_P56790 [chloroplast] + 0.00163125 prot_P60129 [chloroplast] + 0.00139477 prot_P61839 [chloroplast] + 0.00161446 prot_P62095 [chloroplast] + 0.00152104 prot_P62100 [chloroplast] + 0.00138054 prot_P62109 [chloroplast] + 0.00172321 prot_P62113 [chloroplast] -> O2, oxygen [chloroplast] + 4 H+, proton [thylakoidLumen] + 2 Plastoquinol-9 [chloroplast]
   Genes: ATTanz_1_CG10040 and ATTanz_1_CG10430 and ATTanz_1_CG11150 and ATTanz_1_CG11260 and ATTanz_1_1G15490 and ATTanz_1_1G42390 and ATTanz_1_1G59910 and ATTanz_1_1G70640 and ATTanz_1_2G14190 and ATTanz_1_2G29960 and ATTanz_1_3G30260 and ATTanz_1_3G46540 and ATTanz_1_4G28350 and AtCg00070 and AtCg00080 and AtCg00220 and AtCg00270 and AtCg00300 and AtCg00550 and AtCg00560 and AtCg00570 and AtCg00580 and AtCg00690 and AtCg00700
   KEGG R09503; MetaNetX MNXR112923

3750. photosystem II, EC 1.10.3.9
   2 H2O, water [chloroplast] + 4 H+, proton [chloroplast] + 4 Photon [chloroplast] + 2 Plastoquinone-9 [chloroplast] + 0.00847227 prot_G00024 [chloroplast] + 0.00585607 prot_G00137 [chloroplast] + 0.00852701 prot_G00232 [chloroplast] + 0.0043989 prot_G00284 [chloroplast] + 0.00411388 prot_G00503 [chloroplast] + 0.00354605 prot_G00579 [chloroplast] + 0.0105973 prot_G00800 [chloroplast] + 0.00334461 prot_G00816 [chloroplast] + 0.00721216 prot_G01079 [chloroplast] + 0.0033811 prot_G01568 [chloroplast] + 0.0106965 prot_G01588 [chloroplast] + 0.0170967 prot_G01601 [chloroplast] + 0.0266649 prot_G01698 [chloroplast] + 0.0144323 prot_P56761 [chloroplast] + 0.00342562 prot_P56779 [chloroplast] + 0.00150243 prot_P56781 [chloroplast] + 0.0025454 prot_P56782 [chloroplast] + 0.00239724 prot_P56790 [chloroplast] + 0.00163125 prot_P60129 [chloroplast] + 0.00139477 prot_P61839 [chloroplast] + 0.00161446 prot_P62095 [chloroplast] + 0.00152104 prot_P62100 [chloroplast] + 0.00138054 prot_P62109 [chloroplast] + 0.00172321 prot_P62113 [chloroplast] -> O2, oxygen [chloroplast] + 4 H+, proton [thylakoidLumen] + 2 Plastoquinol-9 [chloroplast]
   Genes: ATTanz_1_CG10360 and ATTanz_1_CG10540 and ATTanz_1_CG10940 and ATTanz_1_CG11030 and ATTanz_1_1G15490 and ATTanz_1_1G42390 and ATTanz_1_1G59910 and ATTanz_1_1G70640 and ATTanz_1_2G14190 and ATTanz_1_2G29960 and ATTanz_1_3G30260 and ATTanz_1_3G46540 and ATTanz_1_4G28350 and AtCg00070 and AtCg00080 and AtCg00220 and AtCg00270 and AtCg00300 and AtCg00550 and AtCg00560 and AtCg00570 and AtCg00580 and AtCg00690 and AtCg00700
   KEGG R09503; MetaNetX MNXR112923

3751. photosystem II, EC 1.10.3.9
   2 H2O, water [chloroplast] + 4 H+, proton [chloroplast] + 4 Photon [chloroplast] + 2 Plastoquinone-9 [chloroplast] + 0.00847227 prot_G00024 [chloroplast] + 0.00585607 prot_G00137 [chloroplast] + 0.00852701 prot_G00232 [chloroplast] + 0.0043989 prot_G00284 [chloroplast] + 0.00411388 prot_G00503 [chloroplast] + 0.00354605 prot_G00579 [chloroplast] + 0.0105973 prot_G00800 [chloroplast] + 0.00334461 prot_G00816 [chloroplast] + 0.00721216 prot_G01079 [chloroplast] + 0.0106965 prot_G01588 [chloroplast] + 0.0033811 prot_G01636 [chloroplast] + 0.0170967 prot_G01639 [chloroplast] + 0.0266649 prot_G01698 [chloroplast] + 0.0144323 prot_P56761 [chloroplast] + 0.00342562 prot_P56779 [chloroplast] + 0.00150243 prot_P56781 [chloroplast] + 0.0025454 prot_P56782 [chloroplast] + 0.00239724 prot_P56790 [chloroplast] + 0.00163125 prot_P60129 [chloroplast] + 0.00139477 prot_P61839 [chloroplast] + 0.00161446 prot_P62095 [chloroplast] + 0.00152104 prot_P62100 [chloroplast] + 0.00138054 prot_P62109 [chloroplast] + 0.00172321 prot_P62113 [chloroplast] -> O2, oxygen [chloroplast] + 4 H+, proton [thylakoidLumen] + 2 Plastoquinol-9 [chloroplast]
   Genes: ATTanz_1_CG10360 and ATTanz_1_CG10540 and ATTanz_1_CG10930 and ATTanz_1_CG11040 and ATTanz_1_1G15490 and ATTanz_1_1G42390 and ATTanz_1_1G59910 and ATTanz_1_1G70640 and ATTanz_1_2G14190 and ATTanz_1_2G29960 and ATTanz_1_3G30260 and ATTanz_1_3G46540 and ATTanz_1_4G28350 and AtCg00070 and AtCg00080 and AtCg00220 and AtCg00270 and AtCg00300 and AtCg00550 and AtCg00560 and AtCg00570 and AtCg00580 and AtCg00690 and AtCg00700
   KEGG R09503; MetaNetX MNXR112923

3752. photosystem II, EC 1.10.3.9
   2 H2O, water [chloroplast] + 4 H+, proton [chloroplast] + 4 Photon [chloroplast] + 2 Plastoquinone-9 [chloroplast] + 0.00847227 prot_G00024 [chloroplast] + 0.00585607 prot_G00137 [chloroplast] + 0.00852701 prot_G00232 [chloroplast] + 0.0043989 prot_G00284 [chloroplast] + 0.00411388 prot_G00503 [chloroplast] + 0.00354605 prot_G00579 [chloroplast] + 0.0105973 prot_G00800 [chloroplast] + 0.00334461 prot_G00816 [chloroplast] + 0.00721216 prot_G01079 [chloroplast] + 0.0118793 prot_G01589 [chloroplast] + 0.0170967 prot_G01601 [chloroplast] + 0.0266649 prot_G01619 [chloroplast] + 0.0033811 prot_G01636 [chloroplast] + 0.0144323 prot_P56761 [chloroplast] + 0.00342562 prot_P56779 [chloroplast] + 0.00150243 prot_P56781 [chloroplast] + 0.0025454 prot_P56782 [chloroplast] + 0.00239724 prot_P56790 [chloroplast] + 0.00163125 prot_P60129 [chloroplast] + 0.00139477 prot_P61839 [chloroplast] + 0.00161446 prot_P62095 [chloroplast] + 0.00152104 prot_P62100 [chloroplast] + 0.00138054 prot_P62109 [chloroplast] + 0.00172321 prot_P62113 [chloroplast] -> O2, oxygen [chloroplast] + 4 H+, proton [thylakoidLumen] + 2 Plastoquinol-9 [chloroplast]
   Genes: ATTanz_1_CG10300 and ATTanz_1_CG10500 and ATTanz_1_CG11030 and ATTanz_1_CG11040 and ATTanz_1_1G15490 and ATTanz_1_1G42390 and ATTanz_1_1G59910 and ATTanz_1_1G70640 and ATTanz_1_2G14190 and ATTanz_1_2G29960 and ATTanz_1_3G30260 and ATTanz_1_3G46540 and ATTanz_1_4G28350 and AtCg00070 and AtCg00080 and AtCg00220 and AtCg00270 and AtCg00300 and AtCg00550 and AtCg00560 and AtCg00570 and AtCg00580 and AtCg00690 and AtCg00700
   KEGG R09503; MetaNetX MNXR112923

3753. photosystem II, EC 1.10.3.9
   2 H2O, water [chloroplast] + 4 H+, proton [chloroplast] + 4 Photon [chloroplast] + 2 Plastoquinone-9 [chloroplast] + 0.00847227 prot_G00024 [chloroplast] + 0.00585607 prot_G00137 [chloroplast] + 0.00852701 prot_G00232 [chloroplast] + 0.0043989 prot_G00284 [chloroplast] + 0.00411388 prot_G00503 [chloroplast] + 0.00354605 prot_G00579 [chloroplast] + 0.0105973 prot_G00800 [chloroplast] + 0.00334461 prot_G00816 [chloroplast] + 0.00721216 prot_G01079 [chloroplast] + 0.0033811 prot_G01568 [chloroplast] + 0.0266649 prot_G01696 [chloroplast] + 0.0118793 prot_G01706 [chloroplast] + 0.0170967 prot_G01717 [chloroplast] + 0.0144323 prot_P56761 [chloroplast] + 0.00342562 prot_P56779 [chloroplast] + 0.00150243 prot_P56781 [chloroplast] + 0.0025454 prot_P56782 [chloroplast] + 0.00239724 prot_P56790 [chloroplast] + 0.00163125 prot_P60129 [chloroplast] + 0.00139477 prot_P61839 [chloroplast] + 0.00161446 prot_P62095 [chloroplast] + 0.00152104 prot_P62100 [chloroplast] + 0.00138054 prot_P62109 [chloroplast] + 0.00172321 prot_P62113 [chloroplast] -> O2, oxygen [chloroplast] + 4 H+, proton [thylakoidLumen] + 2 Plastoquinol-9 [chloroplast]
   Genes: ATTanz_1_CG10190 and ATTanz_1_CG10590 and ATTanz_1_CG10940 and ATTanz_1_CG11150 and ATTanz_1_1G15490 and ATTanz_1_1G42390 and ATTanz_1_1G59910 and ATTanz_1_1G70640 and ATTanz_1_2G14190 and ATTanz_1_2G29960 and ATTanz_1_3G30260 and ATTanz_1_3G46540 and ATTanz_1_4G28350 and AtCg00070 and AtCg00080 and AtCg00220 and AtCg00270 and AtCg00300 and AtCg00550 and AtCg00560 and AtCg00570 and AtCg00580 and AtCg00690 and AtCg00700
   KEGG R09503; MetaNetX MNXR112923

3754. photosystem II, EC 1.10.3.9
   2 H2O, water [chloroplast] + 4 H+, proton [chloroplast] + 4 Photon [chloroplast] + 2 Plastoquinone-9 [chloroplast] + 0.00847227 prot_G00024 [chloroplast] + 0.00585607 prot_G00137 [chloroplast] + 0.00852701 prot_G00232 [chloroplast] + 0.0043989 prot_G00284 [chloroplast] + 0.00411388 prot_G00503 [chloroplast] + 0.00354605 prot_G00579 [chloroplast] + 0.0105973 prot_G00800 [chloroplast] + 0.00334461 prot_G00816 [chloroplast] + 0.00721216 prot_G01079 [chloroplast] + 0.0170967 prot_G01639 [chloroplast] + 0.0266649 prot_G01696 [chloroplast] + 0.0118793 prot_G01706 [chloroplast] + 0.0033811 prot_G01740 [chloroplast] + 0.0144323 prot_P56761 [chloroplast] + 0.00342562 prot_P56779 [chloroplast] + 0.00150243 prot_P56781 [chloroplast] + 0.0025454 prot_P56782 [chloroplast] + 0.00239724 prot_P56790 [chloroplast] + 0.00163125 prot_P60129 [chloroplast] + 0.00139477 prot_P61839 [chloroplast] + 0.00161446 prot_P62095 [chloroplast] + 0.00152104 prot_P62100 [chloroplast] + 0.00138054 prot_P62109 [chloroplast] + 0.00172321 prot_P62113 [chloroplast] -> O2, oxygen [chloroplast] + 4 H+, proton [thylakoidLumen] + 2 Plastoquinol-9 [chloroplast]
   Genes: ATTanz_1_CG10190 and ATTanz_1_CG10590 and ATTanz_1_CG10930 and ATTanz_1_CG11160 and ATTanz_1_1G15490 and ATTanz_1_1G42390 and ATTanz_1_1G59910 and ATTanz_1_1G70640 and ATTanz_1_2G14190 and ATTanz_1_2G29960 and ATTanz_1_3G30260 and ATTanz_1_3G46540 and ATTanz_1_4G28350 and AtCg00070 and AtCg00080 and AtCg00220 and AtCg00270 and AtCg00300 and AtCg00550 and AtCg00560 and AtCg00570 and AtCg00580 and AtCg00690 and AtCg00700
   KEGG R09503; MetaNetX MNXR112923

3755. photosystem II, EC 1.10.3.9
   2 H2O, water [chloroplast] + 4 H+, proton [chloroplast] + 4 Photon [chloroplast] + 2 Plastoquinone-9 [chloroplast] + 0.00847227 prot_G00024 [chloroplast] + 0.00585607 prot_G00137 [chloroplast] + 0.00852701 prot_G00232 [chloroplast] + 0.0043989 prot_G00284 [chloroplast] + 0.00411388 prot_G00503 [chloroplast] + 0.00354605 prot_G00579 [chloroplast] + 0.0105973 prot_G00800 [chloroplast] + 0.00334461 prot_G00816 [chloroplast] + 0.00721216 prot_G01079 [chloroplast] + 0.0162694 prot_G01576 [chloroplast] + 0.0266649 prot_G01696 [chloroplast] + 0.0118793 prot_G01706 [chloroplast] + 0.0033811 prot_G01765 [chloroplast] + 0.0144323 prot_P56761 [chloroplast] + 0.00342562 prot_P56779 [chloroplast] + 0.00150243 prot_P56781 [chloroplast] + 0.0025454 prot_P56782 [chloroplast] + 0.00239724 prot_P56790 [chloroplast] + 0.00163125 prot_P60129 [chloroplast] + 0.00139477 prot_P61839 [chloroplast] + 0.00161446 prot_P62095 [chloroplast] + 0.00152104 prot_P62100 [chloroplast] + 0.00138054 prot_P62109 [chloroplast] + 0.00172321 prot_P62113 [chloroplast] -> O2, oxygen [chloroplast] + 4 H+, proton [thylakoidLumen] + 2 Plastoquinol-9 [chloroplast]
   Genes: ATTanz_1_CG10190 and ATTanz_1_CG10590 and ATTanz_1_CG10730 and ATTanz_1_CG11360 and ATTanz_1_1G15490 and ATTanz_1_1G42390 and ATTanz_1_1G59910 and ATTanz_1_1G70640 and ATTanz_1_2G14190 and ATTanz_1_2G29960 and ATTanz_1_3G30260 and ATTanz_1_3G46540 and ATTanz_1_4G28350 and AtCg00070 and AtCg00080 and AtCg00220 and AtCg00270 and AtCg00300 and AtCg00550 and AtCg00560 and AtCg00570 and AtCg00580 and AtCg00690 and AtCg00700
   KEGG R09503; MetaNetX MNXR112923

3756. photosystem II, EC 1.10.3.9
   2 H2O, water [chloroplast] + 4 H+, proton [chloroplast] + 4 Photon [chloroplast] + 2 Plastoquinone-9 [chloroplast] + 0.00847227 prot_G00024 [chloroplast] + 0.00585607 prot_G00137 [chloroplast] + 0.00852701 prot_G00232 [chloroplast] + 0.0043989 prot_G00284 [chloroplast] + 0.00411388 prot_G00503 [chloroplast] + 0.00354605 prot_G00579 [chloroplast] + 0.0105973 prot_G00800 [chloroplast] + 0.00334461 prot_G00816 [chloroplast] + 0.00721216 prot_G01079 [chloroplast] + 0.0033811 prot_G01636 [chloroplast] + 0.0170967 prot_G01673 [chloroplast] + 0.0266649 prot_G01698 [chloroplast] + 0.0118793 prot_G01726 [chloroplast] + 0.0144323 prot_P56761 [chloroplast] + 0.00342562 prot_P56779 [chloroplast] + 0.00150243 prot_P56781 [chloroplast] + 0.0025454 prot_P56782 [chloroplast] + 0.00239724 prot_P56790 [chloroplast] + 0.00163125 prot_P60129 [chloroplast] + 0.00139477 prot_P61839 [chloroplast] + 0.00161446 prot_P62095 [chloroplast] + 0.00152104 prot_P62100 [chloroplast] + 0.00138054 prot_P62109 [chloroplast] + 0.00172321 prot_P62113 [chloroplast] -> O2, oxygen [chloroplast] + 4 H+, proton [thylakoidLumen] + 2 Plastoquinol-9 [chloroplast]
   Genes: ATTanz_1_CG10040 and ATTanz_1_CG10540 and ATTanz_1_CG11040 and ATTanz_1_CG11250 and ATTanz_1_1G15490 and ATTanz_1_1G42390 and ATTanz_1_1G59910 and ATTanz_1_1G70640 and ATTanz_1_2G14190 and ATTanz_1_2G29960 and ATTanz_1_3G30260 and ATTanz_1_3G46540 and ATTanz_1_4G28350 and AtCg00070 and AtCg00080 and AtCg00220 and AtCg00270 and AtCg00300 and AtCg00550 and AtCg00560 and AtCg00570 and AtCg00580 and AtCg00690 and AtCg00700
   KEGG R09503; MetaNetX MNXR112923

3757. photosystem II, EC 1.10.3.9
   2 H2O, water [chloroplast] + 4 H+, proton [chloroplast] + 4 Photon [chloroplast] + 2 Plastoquinone-9 [chloroplast] + 0.00847227 prot_G00024 [chloroplast] + 0.00585607 prot_G00137 [chloroplast] + 0.00852701 prot_G00232 [chloroplast] + 0.0043989 prot_G00284 [chloroplast] + 0.00411388 prot_G00503 [chloroplast] + 0.00354605 prot_G00579 [chloroplast] + 0.00334461 prot_G00816 [chloroplast] + 0.00721216 prot_G01079 [chloroplast] + 0.0106338 prot_G01365 [chloroplast] + 0.0266649 prot_G01696 [chloroplast] + 0.0118793 prot_G01706 [chloroplast] + 0.0033811 prot_G01765 [chloroplast] + 0.0167511 prot_G01767 [chloroplast] + 0.0144323 prot_P56761 [chloroplast] + 0.00342562 prot_P56779 [chloroplast] + 0.00150243 prot_P56781 [chloroplast] + 0.0025454 prot_P56782 [chloroplast] + 0.00239724 prot_P56790 [chloroplast] + 0.00163125 prot_P60129 [chloroplast] + 0.00139477 prot_P61839 [chloroplast] + 0.00161446 prot_P62095 [chloroplast] + 0.00152104 prot_P62100 [chloroplast] + 0.00138054 prot_P62109 [chloroplast] + 0.00172321 prot_P62113 [chloroplast] -> O2, oxygen [chloroplast] + 4 H+, proton [thylakoidLumen] + 2 Plastoquinol-9 [chloroplast]
   Genes: ATTanz_1_CG10190 and ATTanz_1_CG10590 and ATTanz_1_CG11350 and ATTanz_1_CG11360 and ATTanz_1_1G15490 and ATTanz_1_1G42390 and ATTanz_1_1G59910 and ATTanz_1_1G70640 and ATTanz_1_2G14190 and ATTanz_1_2G29960 and ATTanz_1_3G30260 and ATTanz_1_4G28350 and ATTanz_1_5G66040 and AtCg00070 and AtCg00080 and AtCg00220 and AtCg00270 and AtCg00300 and AtCg00550 and AtCg00560 and AtCg00570 and AtCg00580 and AtCg00690 and AtCg00700
   KEGG R09503; MetaNetX MNXR112923

3758. photosystem II, EC 1.10.3.9
   2 H2O, water [chloroplast] + 4 H+, proton [chloroplast] + 4 Photon [chloroplast] + 2 Plastoquinone-9 [chloroplast] + 0.00847227 prot_G00024 [chloroplast] + 0.00585607 prot_G00137 [chloroplast] + 0.00852701 prot_G00232 [chloroplast] + 0.0043989 prot_G00284 [chloroplast] + 0.00411388 prot_G00503 [chloroplast] + 0.00354605 prot_G00579 [chloroplast] + 0.0105973 prot_G00800 [chloroplast] + 0.00334461 prot_G00816 [chloroplast] + 0.00721216 prot_G01079 [chloroplast] + 0.0170967 prot_G01601 [chloroplast] + 0.0033811 prot_G01664 [chloroplast] + 0.0266649 prot_G01698 [chloroplast] + 0.0118793 prot_G01726 [chloroplast] + 0.0144323 prot_P56761 [chloroplast] + 0.00342562 prot_P56779 [chloroplast] + 0.00150243 prot_P56781 [chloroplast] + 0.0025454 prot_P56782 [chloroplast] + 0.00239724 prot_P56790 [chloroplast] + 0.00163125 prot_P60129 [chloroplast] + 0.00139477 prot_P61839 [chloroplast] + 0.00161446 prot_P62095 [chloroplast] + 0.00152104 prot_P62100 [chloroplast] + 0.00138054 prot_P62109 [chloroplast] + 0.00172321 prot_P62113 [chloroplast] -> O2, oxygen [chloroplast] + 4 H+, proton [thylakoidLumen] + 2 Plastoquinol-9 [chloroplast]
   Genes: ATTanz_1_CG10040 and ATTanz_1_CG10540 and ATTanz_1_CG11030 and ATTanz_1_CG11260 and ATTanz_1_1G15490 and ATTanz_1_1G42390 and ATTanz_1_1G59910 and ATTanz_1_1G70640 and ATTanz_1_2G14190 and ATTanz_1_2G29960 and ATTanz_1_3G30260 and ATTanz_1_3G46540 and ATTanz_1_4G28350 and AtCg00070 and AtCg00080 and AtCg00220 and AtCg00270 and AtCg00300 and AtCg00550 and AtCg00560 and AtCg00570 and AtCg00580 and AtCg00690 and AtCg00700
   KEGG R09503; MetaNetX MNXR112923

3759. photosystem II, EC 1.10.3.9
   2 H2O, water [chloroplast] + 4 H+, proton [chloroplast] + 4 Photon [chloroplast] + 2 Plastoquinone-9 [chloroplast] + 0.00847227 prot_G00024 [chloroplast] + 0.00585607 prot_G00137 [chloroplast] + 0.00852701 prot_G00232 [chloroplast] + 0.0043989 prot_G00284 [chloroplast] + 0.00411388 prot_G00503 [chloroplast] + 0.00354605 prot_G00579 [chloroplast] + 0.0105973 prot_G00800 [chloroplast] + 0.00334461 prot_G00816 [chloroplast] + 0.00721216 prot_G01079 [chloroplast] + 0.0033811 prot_G01568 [chloroplast] + 0.0266649 prot_G01698 [chloroplast] + 0.0118793 prot_G01726 [chloroplast] + 0.0167511 prot_G01767 [chloroplast] + 0.0144323 prot_P56761 [chloroplast] + 0.00342562 prot_P56779 [chloroplast] + 0.00150243 prot_P56781 [chloroplast] + 0.0025454 prot_P56782 [chloroplast] + 0.00239724 prot_P56790 [chloroplast] + 0.00163125 prot_P60129 [chloroplast] + 0.00139477 prot_P61839 [chloroplast] + 0.00161446 prot_P62095 [chloroplast] + 0.00152104 prot_P62100 [chloroplast] + 0.00138054 prot_P62109 [chloroplast] + 0.00172321 prot_P62113 [chloroplast] -> O2, oxygen [chloroplast] + 4 H+, proton [thylakoidLumen] + 2 Plastoquinol-9 [chloroplast]
   Genes: ATTanz_1_CG10040 and ATTanz_1_CG10540 and ATTanz_1_CG10940 and ATTanz_1_CG11350 and ATTanz_1_1G15490 and ATTanz_1_1G42390 and ATTanz_1_1G59910 and ATTanz_1_1G70640 and ATTanz_1_2G14190 and ATTanz_1_2G29960 and ATTanz_1_3G30260 and ATTanz_1_3G46540 and ATTanz_1_4G28350 and AtCg00070 and AtCg00080 and AtCg00220 and AtCg00270 and AtCg00300 and AtCg00550 and AtCg00560 and AtCg00570 and AtCg00580 and AtCg00690 and AtCg00700
   KEGG R09503; MetaNetX MNXR112923

3760. photosystem II, EC 1.10.3.9
   2 H2O, water [chloroplast] + 4 H+, proton [chloroplast] + 4 Photon [chloroplast] + 2 Plastoquinone-9 [chloroplast] + 0.00847227 prot_G00024 [chloroplast] + 0.00585607 prot_G00137 [chloroplast] + 0.00852701 prot_G00232 [chloroplast] + 0.0043989 prot_G00284 [chloroplast] + 0.00411388 prot_G00503 [chloroplast] + 0.00354605 prot_G00579 [chloroplast] + 0.0105973 prot_G00800 [chloroplast] + 0.00334461 prot_G00816 [chloroplast] + 0.00721216 prot_G01079 [chloroplast] + 0.0170967 prot_G01639 [chloroplast] + 0.0266649 prot_G01698 [chloroplast] + 0.0118793 prot_G01726 [chloroplast] + 0.0033811 prot_G01765 [chloroplast] + 0.0144323 prot_P56761 [chloroplast] + 0.00342562 prot_P56779 [chloroplast] + 0.00150243 prot_P56781 [chloroplast] + 0.0025454 prot_P56782 [chloroplast] + 0.00239724 prot_P56790 [chloroplast] + 0.00163125 prot_P60129 [chloroplast] + 0.00139477 prot_P61839 [chloroplast] + 0.00161446 prot_P62095 [chloroplast] + 0.00152104 prot_P62100 [chloroplast] + 0.00138054 prot_P62109 [chloroplast] + 0.00172321 prot_P62113 [chloroplast] -> O2, oxygen [chloroplast] + 4 H+, proton [thylakoidLumen] + 2 Plastoquinol-9 [chloroplast]
   Genes: ATTanz_1_CG10040 and ATTanz_1_CG10540 and ATTanz_1_CG10930 and ATTanz_1_CG11360 and ATTanz_1_1G15490 and ATTanz_1_1G42390 and ATTanz_1_1G59910 and ATTanz_1_1G70640 and ATTanz_1_2G14190 and ATTanz_1_2G29960 and ATTanz_1_3G30260 and ATTanz_1_3G46540 and ATTanz_1_4G28350 and AtCg00070 and AtCg00080 and AtCg00220 and AtCg00270 and AtCg00300 and AtCg00550 and AtCg00560 and AtCg00570 and AtCg00580 and AtCg00690 and AtCg00700
   KEGG R09503; MetaNetX MNXR112923

3761. photosystem II, EC 1.10.3.9
   2 H2O, water [chloroplast] + 4 H+, proton [chloroplast] + 4 Photon [chloroplast] + 2 Plastoquinone-9 [chloroplast] + 0.00847227 prot_G00024 [chloroplast] + 0.00585607 prot_G00137 [chloroplast] + 0.00852701 prot_G00232 [chloroplast] + 0.0043989 prot_G00284 [chloroplast] + 0.00411388 prot_G00503 [chloroplast] + 0.00354605 prot_G00579 [chloroplast] + 0.0105973 prot_G00800 [chloroplast] + 0.00334461 prot_G00816 [chloroplast] + 0.00721216 prot_G01079 [chloroplast] + 0.0106965 prot_G01588 [chloroplast] + 0.0170967 prot_G01601 [chloroplast] + 0.0033811 prot_G01636 [chloroplast] + 0.014829 prot_G01779 [chloroplast] + 0.0144323 prot_P56761 [chloroplast] + 0.00342562 prot_P56779 [chloroplast] + 0.00150243 prot_P56781 [chloroplast] + 0.0025454 prot_P56782 [chloroplast] + 0.00239724 prot_P56790 [chloroplast] + 0.00163125 prot_P60129 [chloroplast] + 0.00139477 prot_P61839 [chloroplast] + 0.00161446 prot_P62095 [chloroplast] + 0.00152104 prot_P62100 [chloroplast] + 0.00138054 prot_P62109 [chloroplast] + 0.00172321 prot_P62113 [chloroplast] -> O2, oxygen [chloroplast] + 4 H+, proton [thylakoidLumen] + 2 Plastoquinol-9 [chloroplast]
   Genes: ATTanz_1_CG10360 and ATTanz_1_CG10430 and ATTanz_1_CG11030 and ATTanz_1_CG11040 and ATTanz_1_1G15490 and ATTanz_1_1G42390 and ATTanz_1_1G59910 and ATTanz_1_1G70640 and ATTanz_1_2G14190 and ATTanz_1_2G29960 and ATTanz_1_3G30260 and ATTanz_1_3G46540 and ATTanz_1_4G28350 and AtCg00070 and AtCg00080 and AtCg00220 and AtCg00270 and AtCg00300 and AtCg00550 and AtCg00560 and AtCg00570 and AtCg00580 and AtCg00690 and AtCg00700
   KEGG R09503; MetaNetX MNXR112923

3762. photosystem II, EC 1.10.3.9
   2 H2O, water [chloroplast] + 4 H+, proton [chloroplast] + 4 Photon [chloroplast] + 2 Plastoquinone-9 [chloroplast] + 0.00847227 prot_G00024 [chloroplast] + 0.00585607 prot_G00137 [chloroplast] + 0.00852701 prot_G00232 [chloroplast] + 0.0043989 prot_G00284 [chloroplast] + 0.00411388 prot_G00503 [chloroplast] + 0.00354605 prot_G00579 [chloroplast] + 0.0105973 prot_G00800 [chloroplast] + 0.00334461 prot_G00816 [chloroplast] + 0.00721216 prot_G01079 [chloroplast] + 0.0033811 prot_G01568 [chloroplast] + 0.0118793 prot_G01589 [chloroplast] + 0.0170967 prot_G01601 [chloroplast] + 0.0266649 prot_G01696 [chloroplast] + 0.0144323 prot_P56761 [chloroplast] + 0.00342562 prot_P56779 [chloroplast] + 0.00150243 prot_P56781 [chloroplast] + 0.0025454 prot_P56782 [chloroplast] + 0.00239724 prot_P56790 [chloroplast] + 0.00163125 prot_P60129 [chloroplast] + 0.00139477 prot_P61839 [chloroplast] + 0.00161446 prot_P62095 [chloroplast] + 0.00152104 prot_P62100 [chloroplast] + 0.00138054 prot_P62109 [chloroplast] + 0.00172321 prot_P62113 [chloroplast] -> O2, oxygen [chloroplast] + 4 H+, proton [thylakoidLumen] + 2 Plastoquinol-9 [chloroplast]
   Genes: ATTanz_1_CG10300 and ATTanz_1_CG10590 and ATTanz_1_CG10940 and ATTanz_1_CG11030 and ATTanz_1_1G15490 and ATTanz_1_1G42390 and ATTanz_1_1G59910 and ATTanz_1_1G70640 and ATTanz_1_2G14190 and ATTanz_1_2G29960 and ATTanz_1_3G30260 and ATTanz_1_3G46540 and ATTanz_1_4G28350 and AtCg00070 and AtCg00080 and AtCg00220 and AtCg00270 and AtCg00300 and AtCg00550 and AtCg00560 and AtCg00570 and AtCg00580 and AtCg00690 and AtCg00700
   KEGG R09503; MetaNetX MNXR112923

3763. photosystem II, EC 1.10.3.9
   2 H2O, water [chloroplast] + 4 H+, proton [chloroplast] + 4 Photon [chloroplast] + 2 Plastoquinone-9 [chloroplast] + 0.00847227 prot_G00024 [chloroplast] + 0.00585607 prot_G00137 [chloroplast] + 0.00852701 prot_G00232 [chloroplast] + 0.0043989 prot_G00284 [chloroplast] + 0.00411388 prot_G00503 [chloroplast] + 0.00354605 prot_G00579 [chloroplast] + 0.0105973 prot_G00800 [chloroplast] + 0.00334461 prot_G00816 [chloroplast] + 0.00721216 prot_G01079 [chloroplast] + 0.0118793 prot_G01589 [chloroplast] + 0.0033811 prot_G01636 [chloroplast] + 0.0170967 prot_G01639 [chloroplast] + 0.0266649 prot_G01696 [chloroplast] + 0.0144323 prot_P56761 [chloroplast] + 0.00342562 prot_P56779 [chloroplast] + 0.00150243 prot_P56781 [chloroplast] + 0.0025454 prot_P56782 [chloroplast] + 0.00239724 prot_P56790 [chloroplast] + 0.00163125 prot_P60129 [chloroplast] + 0.00139477 prot_P61839 [chloroplast] + 0.00161446 prot_P62095 [chloroplast] + 0.00152104 prot_P62100 [chloroplast] + 0.00138054 prot_P62109 [chloroplast] + 0.00172321 prot_P62113 [chloroplast] -> O2, oxygen [chloroplast] + 4 H+, proton [thylakoidLumen] + 2 Plastoquinol-9 [chloroplast]
   Genes: ATTanz_1_CG10300 and ATTanz_1_CG10590 and ATTanz_1_CG10930 and ATTanz_1_CG11040 and ATTanz_1_1G15490 and ATTanz_1_1G42390 and ATTanz_1_1G59910 and ATTanz_1_1G70640 and ATTanz_1_2G14190 and ATTanz_1_2G29960 and ATTanz_1_3G30260 and ATTanz_1_3G46540 and ATTanz_1_4G28350 and AtCg00070 and AtCg00080 and AtCg00220 and AtCg00270 and AtCg00300 and AtCg00550 and AtCg00560 and AtCg00570 and AtCg00580 and AtCg00690 and AtCg00700
   KEGG R09503; MetaNetX MNXR112923

3764. photosystem II, EC 1.10.3.9
   2 H2O, water [chloroplast] + 4 H+, proton [chloroplast] + 4 Photon [chloroplast] + 2 Plastoquinone-9 [chloroplast] + 0.00847227 prot_G00024 [chloroplast] + 0.00585607 prot_G00137 [chloroplast] + 0.00852701 prot_G00232 [chloroplast] + 0.0043989 prot_G00284 [chloroplast] + 0.00411388 prot_G00503 [chloroplast] + 0.00354605 prot_G00579 [chloroplast] + 0.0105973 prot_G00800 [chloroplast] + 0.00334461 prot_G00816 [chloroplast] + 0.00721216 prot_G01079 [chloroplast] + 0.0033811 prot_G01636 [chloroplast] + 0.0118793 prot_G01726 [chloroplast] + 0.0167511 prot_G01767 [chloroplast] + 0.014829 prot_G01779 [chloroplast] + 0.0144323 prot_P56761 [chloroplast] + 0.00342562 prot_P56779 [chloroplast] + 0.00150243 prot_P56781 [chloroplast] + 0.0025454 prot_P56782 [chloroplast] + 0.00239724 prot_P56790 [chloroplast] + 0.00163125 prot_P60129 [chloroplast] + 0.00139477 prot_P61839 [chloroplast] + 0.00161446 prot_P62095 [chloroplast] + 0.00152104 prot_P62100 [chloroplast] + 0.00138054 prot_P62109 [chloroplast] + 0.00172321 prot_P62113 [chloroplast] -> O2, oxygen [chloroplast] + 4 H+, proton [thylakoidLumen] + 2 Plastoquinol-9 [chloroplast]
   Genes: ATTanz_1_CG10040 and ATTanz_1_CG10430 and ATTanz_1_CG11040 and ATTanz_1_CG11350 and ATTanz_1_1G15490 and ATTanz_1_1G42390 and ATTanz_1_1G59910 and ATTanz_1_1G70640 and ATTanz_1_2G14190 and ATTanz_1_2G29960 and ATTanz_1_3G30260 and ATTanz_1_3G46540 and ATTanz_1_4G28350 and AtCg00070 and AtCg00080 and AtCg00220 and AtCg00270 and AtCg00300 and AtCg00550 and AtCg00560 and AtCg00570 and AtCg00580 and AtCg00690 and AtCg00700
   KEGG R09503; MetaNetX MNXR112923

3765. photosystem II, EC 1.10.3.9
   2 H2O, water [chloroplast] + 4 H+, proton [chloroplast] + 4 Photon [chloroplast] + 2 Plastoquinone-9 [chloroplast] + 0.00847227 prot_G00024 [chloroplast] + 0.00585607 prot_G00137 [chloroplast] + 0.00852701 prot_G00232 [chloroplast] + 0.0043989 prot_G00284 [chloroplast] + 0.00411388 prot_G00503 [chloroplast] + 0.00354605 prot_G00579 [chloroplast] + 0.0105973 prot_G00800 [chloroplast] + 0.00334461 prot_G00816 [chloroplast] + 0.00721216 prot_G01079 [chloroplast] + 0.0170967 prot_G01601 [chloroplast] + 0.0118793 prot_G01726 [chloroplast] + 0.0033811 prot_G01765 [chloroplast] + 0.014829 prot_G01779 [chloroplast] + 0.0144323 prot_P56761 [chloroplast] + 0.00342562 prot_P56779 [chloroplast] + 0.00150243 prot_P56781 [chloroplast] + 0.0025454 prot_P56782 [chloroplast] + 0.00239724 prot_P56790 [chloroplast] + 0.00163125 prot_P60129 [chloroplast] + 0.00139477 prot_P61839 [chloroplast] + 0.00161446 prot_P62095 [chloroplast] + 0.00152104 prot_P62100 [chloroplast] + 0.00138054 prot_P62109 [chloroplast] + 0.00172321 prot_P62113 [chloroplast] -> O2, oxygen [chloroplast] + 4 H+, proton [thylakoidLumen] + 2 Plastoquinol-9 [chloroplast]
   Genes: ATTanz_1_CG10040 and ATTanz_1_CG10430 and ATTanz_1_CG11030 and ATTanz_1_CG11360 and ATTanz_1_1G15490 and ATTanz_1_1G42390 and ATTanz_1_1G59910 and ATTanz_1_1G70640 and ATTanz_1_2G14190 and ATTanz_1_2G29960 and ATTanz_1_3G30260 and ATTanz_1_3G46540 and ATTanz_1_4G28350 and AtCg00070 and AtCg00080 and AtCg00220 and AtCg00270 and AtCg00300 and AtCg00550 and AtCg00560 and AtCg00570 and AtCg00580 and AtCg00690 and AtCg00700
   KEGG R09503; MetaNetX MNXR112923

3766. photosystem II, EC 1.10.3.9
   2 H2O, water [chloroplast] + 4 H+, proton [chloroplast] + 4 Photon [chloroplast] + 2 Plastoquinone-9 [chloroplast] + 0.00847227 prot_G00024 [chloroplast] + 0.00585607 prot_G00137 [chloroplast] + 0.00852701 prot_G00232 [chloroplast] + 0.0043989 prot_G00284 [chloroplast] + 0.00411388 prot_G00503 [chloroplast] + 0.00354605 prot_G00579 [chloroplast] + 0.0105973 prot_G00800 [chloroplast] + 0.00334461 prot_G00816 [chloroplast] + 0.00721216 prot_G01079 [chloroplast] + 0.0033811 prot_G01568 [chloroplast] + 0.0118793 prot_G01726 [chloroplast] + 0.0170967 prot_G01731 [chloroplast] + 0.014829 prot_G01779 [chloroplast] + 0.0144323 prot_P56761 [chloroplast] + 0.00342562 prot_P56779 [chloroplast] + 0.00150243 prot_P56781 [chloroplast] + 0.0025454 prot_P56782 [chloroplast] + 0.00239724 prot_P56790 [chloroplast] + 0.00163125 prot_P60129 [chloroplast] + 0.00139477 prot_P61839 [chloroplast] + 0.00161446 prot_P62095 [chloroplast] + 0.00152104 prot_P62100 [chloroplast] + 0.00138054 prot_P62109 [chloroplast] + 0.00172321 prot_P62113 [chloroplast] -> O2, oxygen [chloroplast] + 4 H+, proton [thylakoidLumen] + 2 Plastoquinol-9 [chloroplast]
   Genes: ATTanz_1_CG10040 and ATTanz_1_CG10430 and ATTanz_1_CG10940 and ATTanz_1_CG11450 and ATTanz_1_1G15490 and ATTanz_1_1G42390 and ATTanz_1_1G59910 and ATTanz_1_1G70640 and ATTanz_1_2G14190 and ATTanz_1_2G29960 and ATTanz_1_3G30260 and ATTanz_1_3G46540 and ATTanz_1_4G28350 and AtCg00070 and AtCg00080 and AtCg00220 and AtCg00270 and AtCg00300 and AtCg00550 and AtCg00560 and AtCg00570 and AtCg00580 and AtCg00690 and AtCg00700
   KEGG R09503; MetaNetX MNXR112923

Subsystem: Lightreactions